# Cardiolipin Biosynthesis CL(22:5(4Z,7Z,10Z,13Z,16Z)/22:5(4Z,7Z,10Z,13Z,16Z)/14:0/22:5(7Z,10Z,13Z,16Z,19Z)) (SMP0254084)

Organism: Homo sapiens
Category: Metabolite Pathway / Metabolic

## Summary
Cardiolipin (CL) is an important component of the inner mitochondrial membrane where it constitutes about 20% of the total lipid composition. It is essential for the optimal function of numerous enzymes that are involved in mitochondrial energy metabolism (Wikipedia). Cardiolipin biosynthesis occurs mainly in the mitochondria, but there also exists an alternative synthesis route for CDP-diacylglycerol that takes place in the endoplasmic reticulum. This second route may supplement this pathway. All membrane-localized enzymes are coloured dark green in the image. First, dihydroxyacetone phosphate (or glycerone phosphate) from glycolysis is used by the cytosolic enzyme glycerol-3-phosphate dehydrogenase [NAD(+)] to synthesize sn-glycerol 3-phosphate. Second, the mitochondrial outer membrane enzyme glycerol-3-phosphate acyltransferase esterifies an acyl-group to the sn-1 position of sn-glycerol 3-phosphate to form 1-acyl-sn-glycerol 3-phosphate (lysophosphatidic acid or LPA). Third, the enzyme 1-acyl-sn-glycerol-3-phosphate acyltransferase converts LPA into phosphatidic acid (PA or 1,2-diacyl-sn-glycerol 3-phosphate) by esterifying an acyl-group to the sn-2 position of the glycerol backbone. PA is then transferred to the inner mitochondrial membrane to continue cardiolipin synthesis. Fourth, magnesium-dependent phosphatidate cytidylyltransferase catalyzes the conversion of PA into CDP-diacylglycerol. Fifth, CDP-diacylglycerol--glycerol-3-phosphate 3-phosphatidyltransferase synthesizes phosphatidylglycerophosphate (PGP). Sixth, phosphatidylglycerophosphatase and protein-tyrosine phosphatase dephosphorylates PGP to form phosphatidylglycerol (PG). Last, cardiolipin synthase catalyzes the synthesis of cardiolipin by transferring a phosphatidyl group from a second CDP-diacylglycerol to PG. It requires a divalent metal cation cofactor.

## References
PMID 16678169, PMID 21173190, PMID 22409430, PMID 16460752, PMID 24549054, PMID 7772607, PMID 14702039, PMID 17974005